Methane metabolism in Bifidobacterium margollesii
Subsystem of 2020964.0 (lanl/friendlyNets), a genome-scale metabolic model of Bifidobacterium margollesii. It holds 4 reactions and 3 genes.
The model file names no subsystems; reactions are grouped by the subsystem or pathway that their identifiers have in BiGG, VMH, KEGG or MetaCyc, so a group may be only a fragment of its pathway.

- D-fructose-1,6-bisphosphate + H2O => D-fructose-6-phosphate + Phosphate in the cytosol. D-Fructose-1,6-bisphosphate 1-phosphohydrolase (EC 3.1.3.11), encoded by WP_101616082.1.
- D-arabino-6-Phospho-hex-3-ulose <=> D-fructose-6-phosphate in the cytosol. D-arabino-hex-3-ulose-6-phosphate isomerase (EC 5.3.1.27), encoded by WP_243390183.1.
- D-fructose-1,6-bisphosphate <=> Glycerone-phosphate + Glyceraldehyde3-phosphate in the cytosol. D-fructose-1,6-bisphosphate D-glyceraldehyde-3-phosphate-lyase (glycerone-phosphate-forming) (EC 4.1.2.13), encoded by WP_165782736.1.
- GSH + Formaldehyde <=> S-(Hydroxymethyl)glutathione in the cytosol. S-(hydroxymethyl)glutathione synthase (EC 4.4.1.22), no gene assigned.

Genes: WP_101616082.1, WP_165782736.1, WP_243390183.1